Pentose phosphate pathway in Haemophilus parainfluenzae ATCC 33392
Subsystem of 888828.3 (emmamglass/ProbioticsAndWomensHealth), a genome-scale metabolic model of Haemophilus parainfluenzae ATCC 33392. It holds 14 reactions and 17 genes.
The model file names no subsystems; reactions are grouped by the subsystem or pathway that their identifiers have in BiGG, VMH, KEGG or MetaCyc, so a group may be only a fragment of its pathway.
The model names genes by KEGG entries, such as tid:Thein_0176. These are probably homologs, not this organism's own genes.

- deoxyribose-5-phosphate ⇌ Acetaldehyde + Glyceraldehyde3-phosphate in the cytosol. 2-Deoxy-D-Ribose-5-Phosphate Acetaldehyde-Lyase (D-Glyceraldehyde-3-Phosphate-Forming) (EC 4.1.2.4), encoded by tid:Thein_0176 or hpr:PARA_03880.
- D-Xylulose5-phosphate + alpha-D-Ribose 5-phosphate ⇌ Sedoheptulose7-phosphate + Glyceraldehyde3-phosphate in the cytosol. Transketolase (EC 2.2.1.1), encoded by hpr:PARA_01970.
- D-Xylulose5-phosphate + D-Erythrose4-phosphate ⇌ 6-O-phosphonato-beta-D-fructofuranose + Glyceraldehyde3-phosphate in the cytosol. D-Fructose 6-phosphate:D-glyceraldehyde-3-phosphate glycolaldehyde transferase (EC 2.2.1.1), encoded by hpr:PARA_01970.
- Glyceraldehyde3-phosphate + Sedoheptulose7-phosphate ⇌ D-fructose-6-phosphate + D-Erythrose4-phosphate in the cytosol. Transaldolase (EC 2.2.1.2), encoded by hpr:PARA_08200.
- Ribose 1-phosphate ⇌ alpha-D-Ribose 5-phosphate in the cytosol. Phosphoglucomutase (EC 5.4.2.2, 5.4.2.7), encoded by salx:SALLE_v1c03860.
- D-Ribose + ATP ⇌ ADP + H+ + ribose-5-phosphate in the cytosol. Ribokinase (EC 2.7.1.15), encoded by mbj:KQ51_01759 or pvl:AOB99_08105 or pvg:CRN77_11395.
- ATP + ribose-5-phosphate ⇌ AMP + H+ + PRPP in the cytosol. 5-phosphoribose pyrophosphorylase (EC 2.7.6.1), encoded by hpr:PARA_14080.
- ribose-5-phosphate ⇌ D-Ribulose5-phosphate in the cytosol. 5-phosphoribose isomerase (EC 5.3.1.6), encoded by pcay:FRD00_24375 or hpr:PARA_06440.
- D-Ribulose5-phosphate ⇌ D-Xylulose5-phosphate in the cytosol. Erythrose-4-Phosphate Epimerase (EC 5.1.3.1), encoded by hpr:PARA_03900.
- 6-Phospho-D-gluconate + NADP ⇌ NADPH + CO2 + D-Ribulose5-phosphate in the cytosol. Phosphogluconate Dehydrogenase (Decarboxylating) (EC 1.1.1.351, 1.1.1.44), encoded by hpr:PARA_07230 or mkr:MKOR_00050.
- ADP + H+ + deoxyribose-5-phosphate ⇌ Thyminose + ATP in the cytosol. Deoxyribokinase (EC 2.7.1.15), encoded by mbj:KQ51_01759 or pvl:AOB99_08105 or pvg:CRN77_11395.
- ATP + Glycerate ⇌ ADP + H+ + 2-Phospho-D-glycerate in the cytosol. ATP:(R)-glycerate 2-phosphotransferase (EC 2.7.1.-, 2.7.1.165, 2.7.1.31), encoded by hpit:NCTC13334_00351.
- NADP + beta-D-Glucose 6-phosphate ⇌ 6-phospho-D-glucono-1-5-lactone + NADPH + H+ in the cytosol. 6-phosphoglucose dehydrogenase (EC 1.1.1.49), encoded by hpr:PARA_07320.
- H2O + 6-phospho-D-glucono-1-5-lactone ⇌ H+ + 6-Phospho-D-gluconate in the cytosol. 6-Phosphogluconolactonase (EC 3.1.1.31), encoded by hit:NTHI0685.

Genes: hpr:PARA_01970, hpr:PARA_14080, pcay:FRD00_24375, hpr:PARA_06440, tid:Thein_0176, hpr:PARA_03880, salx:SALLE_v1c03860, hpr:PARA_08200, hpr:PARA_03900, mbj:KQ51_01759, pvl:AOB99_08105, pvg:CRN77_11395, hpr:PARA_07230, mkr:MKOR_00050, hpit:NCTC13334_00351, hpr:PARA_07320, hit:NTHI0685